AGORA2 Staphylococcus aureus M0221: Glycerophospholipid metabolism (part 1 of 2)
Organism: Staphylococcus aureus M0221
161 reactions and 23 genes.

1. 14-methyl-hexa-decanoyl-ACP[acyl-carrier-protein] transferase (AIHPDCOATA), EC 2.3.1.180
   14-methyl-hexa-decanoyl-ACP + CoA <=> acyl carrier protein + fa12coa,Anteiso-C17:0 CoA Anteisoheptadecanoyl-CoA  (cytosol)
   Genes: SY3_RS14245

2. 2-methylbutanoyl-CoA[acyl-carrier-protein] transferase (2MBCOATA), EC 2.3.1.180
   2-methylbutanoyl-CoA(4-) + acyl carrier protein <=> 2-methylbutanoyl-ACP,2-methylbutyryl-ACP + CoA  (cytosol)
   Genes: SY3_RS14245

3. 12-methyl-tetra-decanoyl-ACP[acyl-carrier-protein] transferase (AIPDCOATA), EC 2.3.1.180
   12-methyl-tetra-decanoyl-ACP + CoA <=> acyl carrier protein + fa4coa,Anteiso-C15:0 CoA Anteisopentadecanoyl-CoA  (cytosol)
   Genes: SY3_RS14245

4. 2-methylpropionyl-CoA[acyl-carrier-protein] transferase (IBCOATA), EC 2.3.1.180
   acyl carrier protein + isobutyryl-CoA(4-) <=> 2-methylpropionyl-ACP,isobutyryl-ACP + CoA  (cytosol)
   Genes: SY3_RS14245

5. 14-methyl-pentadecanoyl-ACP[acyl-carrier-protein] transferase (IHDCOATA), EC 2.3.1.180
   14-methyl-pentadecanoyl-ACP + CoA <=> acyl carrier protein + fa6coa,Iso-C16:0 CoA Isohexadecanoyl-CoA  (cytosol)
   Genes: SY3_RS14245

6. 15-methyl-hexa-decanoyl-ACP[acyl-carrier-protein] transferase (IHPDCOATA), EC 2.3.1.180
   15-methyl-hexa-decanoyl-ACP + CoA <=> acyl carrier protein + fa11coa, Iso-C17:0 CoA Isoheptadecanoyl-CoA  (cytosol)
   Genes: SY3_RS14245

7. 13-methyl-tetra-decanoyl-ACP[acyl-carrier-protein] transferase (IPDCOATA), EC 2.3.1.180
   13-methyl-tetra-decanoyl-ACP + CoA <=> acyl carrier protein + fa3coa,Iso-C15:0 CoA Isopentadecanoyl-CoA  (cytosol)
   Genes: SY3_RS14245

8. 12-methyl-tridecanoyl-ACP[acyl-carrier-protein] transferase (ITDCOATA), EC 2.3.1.180
   12-methyl-tridecanoyl-ACP + CoA <=> acyl carrier protein + fa1coa,Iso-C14:0 CoA Isotetradecanoyl-CoA  (cytosol)
   Genes: SY3_RS14245

9. 3-methylbutanoyl-CoA[acyl-carrier-protein] transferase (IVCOATA), EC 2.3.1.180
   acyl carrier protein + Isovaleryl-CoA <=> 3-methylbutanoyl-ACP,isovaleryl-ACP + CoA  (cytosol)
   Genes: SY3_RS14245

10. hexadecanoyl-ACP[acyl-carrier-protein] transferase (PMTCOATA), EC 2.3.1.180
   CoA + Palmitoyl-ACP (n-C16:0ACP) <=> acyl carrier protein + Palmitoyl-CoA (n-C16:0CoA)  (cytosol)
   Genes: SY3_RS14245

11. stearyl-ACP[acyl-carrier-protein] transferase (STCOATA), EC 2.3.1.180
   CoA + Octadecanoyl-ACP (n-C18:0ACP) <=> acyl carrier protein + Stearoyl-CoA (n-C18:0CoA)  (cytosol)
   Genes: SY3_RS14245

12. tetradecanoyl-ACP[acyl-carrier-protein] transferase (TDCOATA), EC 2.3.1.180
   CoA + Myristoyl-ACP (n-C14:0ACP) <=> acyl carrier protein + Tetradecanoyl-CoA (n-C14:0CoA)  (cytosol)
   Genes: SY3_RS14245

13. myristoyl-1-acylglycerol-3-phosphate O-acyltransferase (ACOAAGPAT140), EC 2.3.1.51
   1-tetradecanoyl-sn-glycerol 3-phosphate + Tetradecanoyl-CoA (n-C14:0CoA) => CoA + 1,2-ditetradecanoyl-sn-glycerol 3-phosphate  (cytosol)
   Genes: SY3_RS16980

14. CDP-diacylglycerol synthetase (n-C14:0) (DASYN140), EC 2.7.7.41
   CTP + H+ + 1,2-ditetradecanoyl-sn-glycerol 3-phosphate => CDP-1,2-ditetradecanoylglycerol + Diphosphate  (cytosol)
   Genes: SY3_RS14410

15. Phosphatidylglycerol synthase (n-C14:0) (PGSA140), EC 2.7.8.5
   CDP-1,2-ditetradecanoylglycerol + Glycerol 3-phosphate => CMP + H+ + Phosphatidylglycerophosphate (ditetradecanoyl, n-C14:0)  (cytosol)
   Genes: SY3_RS14520

16. stearoyl-1-acylglycerol-3-phosphate O-acyltransferase (ACOAAGPAT180), EC 2.3.1.51
   1-octadecanoyl-sn-glycerol 3-phosphate + Stearoyl-CoA (n-C18:0CoA) => CoA + 1,2-dioctadecanoyl-sn-glycerol 3-phosphate  (cytosol)
   Genes: SY3_RS16980

17. CDP-diacylglycerol synthetase (n-C18:0) (DASYN180), EC 2.7.7.41
   CTP + H+ + 1,2-dioctadecanoyl-sn-glycerol 3-phosphate => CDP-1,2-dioctadecanoylglycerol + Diphosphate  (cytosol)
   Genes: SY3_RS14410

18. Phosphatidylglycerol synthase (n-C18:0) (PGSA180), EC 2.7.8.5
   CDP-1,2-dioctadecanoylglycerol + Glycerol 3-phosphate => CMP + H+ + Phosphatidylglycerophosphate (dioctadecanoyl, n-C18:0)  (cytosol)
   Genes: SY3_RS14520

19. phosphatidylglycerol phosphate phosphatase (n-C18:0) (PGPP180), EC 3.1.3.27
   H2O + Phosphatidylglycerophosphate (dioctadecanoyl, n-C18:0) => Phosphatidylglycerol (dioctadecanoyl, n-C18:0) + phosphate  (cytosol)

20. stearoyl-cardiolipin synthase (CLPNS180), EC 2.7.8.-
   2 Phosphatidylglycerol (dioctadecanoyl, n-C18:0) <=> cardiolipin (tetraoctadecanoyl, n-C18:0) + Glycerol  (cytosol)
   Genes: SY3_RS05065 or SY3_RS14710

21. myristoyl-cardiolipin synthase (CLPNS140), EC 2.7.8.-
   2 Phosphatidylglycerol (ditetradecanoyl, n-C14:0) <=> cardiolipin (tetratetradecanoyl, n-C14:0) + Glycerol  (cytosol)
   Genes: SY3_RS05065 or SY3_RS14710

22. palmitoyl-cardiolipin synthase (CLPNS160), EC 2.7.8.-
   2 Phosphatidylglycerol (dihexadecanoyl, n-C16:0) <=> cardiolipin (tetrahexadecanoyl, n-C16:0) + Glycerol  (cytosol)
   Genes: SY3_RS14710 or SY3_RS05065

23. anteisopentadecanoyl-cardiolipin synthase (CLPNSAI15), EC 2.7.8.-
   2 Phosphatidylglycerol (12-methyl-tetradecanoyl, anteiso-C15) <=> cardiolipin (12-methyl-tetradecanoyl, anteiso-C15) + Glycerol  (cytosol)
   Genes: SY3_RS14710 or SY3_RS05065

24. anteisoheptadecanoyl-cardiolipin synthase (CLPNSAI17), EC 2.7.8.-
   2 Phosphatidylglycerol (14-methyl-hexadecanoyl, anteiso-C17) <=> cardiolipin (14-methyl-hexadecanoyl, anteiso-C17) + Glycerol  (cytosol)
   Genes: SY3_RS14710 or SY3_RS05065

25. isotetradecanoyl-cardiolipin synthase (CLPNSI14), EC 2.7.8.-
   2 Phosphatidylglycerol (12-methyltridecanoyl, iso-C14) <=> cardiolipin (12-methyl-tridecanoyl, iso-C14) + Glycerol  (cytosol)
   Genes: SY3_RS14710 or SY3_RS05065

26. isopentadecanoyl-cardiolipin synthase (CLPNSI15), EC 2.7.8.-
   2 Phosphatidylglycerol (13-methyltetradecanoyl, iso-C15) <=> cardiolipin (13-methyl-tetradecanoyl, iso-C15) + Glycerol  (cytosol)
   Genes: SY3_RS05065 or SY3_RS14710

27. isohexadecanoyl-cardiolipin synthase (CLPNSI16), EC 2.7.8.-
   2 Phosphatidylglycerol (14-methylpentadecanoyl, iso-C16) <=> cardiolipin (14-methyl-pentadecanoyl, iso-C16) + Glycerol  (cytosol)
   Genes: SY3_RS14710 or SY3_RS05065

28. isoheptadecanoyl-cardiolipin synthase (CLPNSI17), EC 2.7.8.-
   2 Phosphatidylglycerol (15-methyl-hexadecanoyl, iso-C17) <=> cardiolipin (15-methyl-hexadecanoyl, iso-C17) + Glycerol  (cytosol)
   Genes: SY3_RS14710 or SY3_RS05065

29. Glycerol Kinase (GLYK), EC 2.7.1.30
   ATP + Glycerol => ADP + Glycerol 3-phosphate + H+  (cytosol)
   Genes: SY3_RS14600

30. glycerol-3-phosphate acyltransferase (C12:0) (G3PAT120), EC 2.3.1.15
   Dodecanoyl-ACP (n-C12:0ACP) + Glycerol 3-phosphate => 1-acyl-sn-glycerol 3-phosphate(2-) + acyl carrier protein  (cytosol)
   Genes: SY3_RS14240 and SY3_RS14880

31. 1-tetradecanoyl-sn-glycerol 3-phosphate O-acyltransferase (n-C12:0) (AGPAT120), EC 2.3.1.51
   1-acyl-sn-glycerol 3-phosphate(2-) + Dodecanoyl-ACP (n-C12:0ACP) => acyl carrier protein + 1,2-didodecanoyl-sn-glycerol 3-phosphate  (cytosol)
   Genes: SY3_RS16980

32. CDP-diacylglycerol synthetase (n-C12:0) (DASYN120), EC 2.7.7.41
   CTP + H+ + 1,2-didodecanoyl-sn-glycerol 3-phosphate => CDP-1,2-didodecanoylglycerol + Diphosphate  (cytosol)
   Genes: SY3_RS14410

33. Phosphatidylglycerol synthase (n-C12:0) (PGSA120), EC 2.7.8.5
   CDP-1,2-didodecanoylglycerol + Glycerol 3-phosphate => CMP + H+ + Phosphatidylglycerophosphate (didodecanoyl, n-C12:0)  (cytosol)
   Genes: SY3_RS14520

34. Lysophospholipase L1 (2-acylglycerophosphotidate, n-C12:0) (LPLIPAL1A120), EC 3.1.1.5
   1-acyl-sn-glycerol 3-phosphate(2-) + H2O => laurate + Glycerol 3-phosphate + H+  (cytosol)
   Genes: SY3_RS17170 or SY3_RS14610

35. glycerol-3-phosphate acyltransferase (C14:0) (G3PAT140), EC 2.3.1.15
   Glycerol 3-phosphate + Myristoyl-ACP (n-C14:0ACP) => 1-tetradecanoyl-sn-glycerol 3-phosphate + acyl carrier protein  (cytosol)
   Genes: SY3_RS14240 and SY3_RS14880

36. 1-tetradecanoyl-sn-glycerol 3-phosphate O-acyltransferase (n-C14:0) (AGPAT140), EC 2.3.1.51
   1-tetradecanoyl-sn-glycerol 3-phosphate + Myristoyl-ACP (n-C14:0ACP) => acyl carrier protein + 1,2-ditetradecanoyl-sn-glycerol 3-phosphate  (cytosol)
   Genes: SY3_RS16980

37. Lysophospholipase L1 (2-acylglycerophosphotidate, n-C14:0) (LPLIPAL1A140), EC 3.1.1.5
   1-tetradecanoyl-sn-glycerol 3-phosphate + H2O => Glycerol 3-phosphate + H+ + tetradecanoate (n-C14:0)  (cytosol)
   Genes: SY3_RS17170 or SY3_RS14610

38. glycerol-3-phosphate acyltransferase (C14:1) (G3PAT141), EC 2.3.1.15
   Glycerol 3-phosphate + cis-tetradec-7-enoyl-[acyl-carrier protein] (n-C14:1) => 1-tetradec-7-enoyl-sn-glycerol 3-phosphate + acyl carrier protein  (cytosol)
   Genes: SY3_RS14240 and SY3_RS14880

39. 1-tetradec-7-enoyl-sn-glycerol 3-phosphate O-acyltransferase (n-C14:1) (AGPAT141), EC 2.3.1.51
   1-tetradec-7-enoyl-sn-glycerol 3-phosphate + cis-tetradec-7-enoyl-[acyl-carrier protein] (n-C14:1) => acyl carrier protein + 1,2-ditetradec-7-enoyl-sn-glycerol 3-phosphate  (cytosol)
   Genes: SY3_RS16980

40. CDP-diacylglycerol synthetase (n-C14:1) (DASYN141), EC 2.7.7.41
   CTP + H+ + 1,2-ditetradec-7-enoyl-sn-glycerol 3-phosphate => CDP-1,2-ditetradec-7-enoylglycerol + Diphosphate  (cytosol)
   Genes: SY3_RS14410

41. Phosphatidylglycerol synthase (n-C14:1) (PGSA141), EC 2.7.8.5
   CDP-1,2-ditetradec-7-enoylglycerol + Glycerol 3-phosphate => CMP + H+ + Phosphatidylglycerophosphate (ditetradec-7-enoyl, n-C14:1)  (cytosol)
   Genes: SY3_RS14520

42. Lysophospholipase L1 (2-acylglycerophosphotidate, n-C14:1) (LPLIPAL1A141), EC 3.1.1.5
   1-tetradec-7-enoyl-sn-glycerol 3-phosphate + H2O => Glycerol 3-phosphate + H+ + tetradecenoate (n-C14:1)  (cytosol)
   Genes: SY3_RS14610 or SY3_RS17170

43. glycerol-3-phosphate acyltransferase (C16:0) (G3PAT160), EC 2.3.1.15
   Glycerol 3-phosphate + Palmitoyl-ACP (n-C16:0ACP) => 1-hexadecanoyl-sn-glycerol 3-phosphate + acyl carrier protein  (cytosol)
   Genes: SY3_RS14240 and SY3_RS14880

44. palmitoyl-1-acylglycerol-3-phosphate O-acyltransferase (ACOAAGPAT160), EC 2.3.1.51
   1-hexadecanoyl-sn-glycerol 3-phosphate + Palmitoyl-CoA (n-C16:0CoA) => CoA + 1,2-dihexadecanoyl-sn-glycerol 3-phosphate  (cytosol)
   Genes: SY3_RS16980

45. CDP-diacylglycerol synthetase (n-C16:0) (DASYN160), EC 2.7.7.41
   CTP + H+ + 1,2-dihexadecanoyl-sn-glycerol 3-phosphate => CDP-1,2-dihexadecanoylglycerol + Diphosphate  (cytosol)
   Genes: SY3_RS14410

46. Phosphatidylglycerol synthase (n-C16:0) (PGSA160), EC 2.7.8.5
   CDP-1,2-dihexadecanoylglycerol + Glycerol 3-phosphate => CMP + H+ + Phosphatidylglycerophosphate (dihexadecanoyl, n-C16:0)  (cytosol)
   Genes: SY3_RS14520

47. 1-hexadecanoyl-sn-glycerol 3-phosphate O-acyltransferase (n-C16:0) (AGPAT160), EC 2.3.1.51
   1-hexadecanoyl-sn-glycerol 3-phosphate + Palmitoyl-ACP (n-C16:0ACP) => acyl carrier protein + 1,2-dihexadecanoyl-sn-glycerol 3-phosphate  (cytosol)
   Genes: SY3_RS16980

48. Lysophospholipase L1 (2-acylglycerophosphotidate, n-C16:0) (LPLIPAL1A160), EC 3.1.1.5
   1-hexadecanoyl-sn-glycerol 3-phosphate + H2O => Glycerol 3-phosphate + H+ + Hexadecanoate (n-C16:0)  (cytosol)
   Genes: SY3_RS17170 or SY3_RS14610

49. glycerol-3-phosphate acyltransferase (C16:1) (G3PAT161), EC 2.3.1.15
   Glycerol 3-phosphate + cis-hexadec-9-enoyl-[acyl-carrier protein] (n-C16:1) => 1-hexadec-9-enoyl-sn-glycerol 3-phosphate + acyl carrier protein  (cytosol)
   Genes: SY3_RS14880 and SY3_RS14240

50. 1-hexadec-7-enoyl-sn-glycerol 3-phosphate O-acyltransferase (n-C16:1) (AGPAT161), EC 2.3.1.51
   1-hexadec-9-enoyl-sn-glycerol 3-phosphate + cis-hexadec-9-enoyl-[acyl-carrier protein] (n-C16:1) => acyl carrier protein + 1,2-dihexadec-9-enoyl-sn-glycerol 3-phosphate  (cytosol)
   Genes: SY3_RS16980

51. CDP-diacylglycerol synthetase (n-C16:1) (DASYN161), EC 2.7.7.41
   CTP + H+ + 1,2-dihexadec-9-enoyl-sn-glycerol 3-phosphate => CDP-1,2-dihexadec-9-enoylglycerol + Diphosphate  (cytosol)
   Genes: SY3_RS14410

52. Phosphatidylglycerol synthase (n-C16:1) (PGSA161), EC 2.7.8.5
   CDP-1,2-dihexadec-9-enoylglycerol + Glycerol 3-phosphate => CMP + H+ + Phosphatidylglycerophosphate (dihexadec-9-enoyl, n-C16:1)  (cytosol)
   Genes: SY3_RS14520

53. Lysophospholipase L1 (2-acylglycerophosphotidate, n-C16:1) (LPLIPAL1A161), EC 3.1.1.5
   1-hexadec-9-enoyl-sn-glycerol 3-phosphate + H2O => Glycerol 3-phosphate + H+ + Hexadecenoate (n-C16:1)  (cytosol)
   Genes: SY3_RS14610 or SY3_RS17170

54. glycerol-3-phosphate acyltransferase (C18:0) (G3PAT180), EC 2.3.1.15
   Glycerol 3-phosphate + Octadecanoyl-ACP (n-C18:0ACP) => 1-octadecanoyl-sn-glycerol 3-phosphate + acyl carrier protein  (cytosol)
   Genes: SY3_RS14880 and SY3_RS14240

55. 1-octadecanoyl-sn-glycerol 3-phosphate O-acyltransferase (n-C18:0) (AGPAT180), EC 2.3.1.51
   1-octadecanoyl-sn-glycerol 3-phosphate + Octadecanoyl-ACP (n-C18:0ACP) => acyl carrier protein + 1,2-dioctadecanoyl-sn-glycerol 3-phosphate  (cytosol)
   Genes: SY3_RS16980

56. Phosphatidate phosphatase (n-C18:0) (PAPA180), EC 3.1.3.4
   H2O + 1,2-dioctadecanoyl-sn-glycerol 3-phosphate => 1,2-Diacyl-sn-glycerol (dioctadecanoyl, n-C18:0) + phosphate  (cytosol)

57. diacylglycerol kinase (n-C18:0) (DAGK180), EC 2.7.1.107
   1,2-Diacyl-sn-glycerol (dioctadecanoyl, n-C18:0) + ATP => ADP + H+ + 1,2-dioctadecanoyl-sn-glycerol 3-phosphate  (cytosol)
   Genes: SY3_RS16250

58. Lysophospholipase L1 (2-acylglycerophosphotidate, n-C18:0) (LPLIPAL1A180), EC 3.1.1.5
   1-octadecanoyl-sn-glycerol 3-phosphate + H2O => Glycerol 3-phosphate + H+ + octadecanoate (n-C18:0)  (cytosol)
   Genes: SY3_RS17170 or SY3_RS14610

59. glycerol-3-phosphate acyltransferase (C18:1) (G3PAT181), EC 2.3.1.15
   Glycerol 3-phosphate + cis-octadec-11-enoyl-[acyl-carrier protein] (n-C18:1) => 1-octadec-11-enoyl-sn-glycerol 3-phosphate + acyl carrier protein  (cytosol)
   Genes: SY3_RS14880 and SY3_RS14240

60. 1-octadec-7-enoyl-sn-glycerol 3-phosphate O-acyltransferase (n-C18:1) (AGPAT181), EC 2.3.1.51
   1-octadec-11-enoyl-sn-glycerol 3-phosphate + cis-octadec-11-enoyl-[acyl-carrier protein] (n-C18:1) => acyl carrier protein + 1,2-dioctadec-11-enoyl-sn-glycerol 3-phosphate  (cytosol)
   Genes: SY3_RS16980

61. CDP-diacylglycerol synthetase (n-C18:1) (DASYN181), EC 2.7.7.41
   CTP + H+ + 1,2-dioctadec-11-enoyl-sn-glycerol 3-phosphate => CDP-1,2-dioctadec-11-enoylglycerol + Diphosphate  (cytosol)
   Genes: SY3_RS14410

62. Phosphatidylglycerol synthase (n-C18:1) (PGSA181), EC 2.7.8.5
   CDP-1,2-dioctadec-11-enoylglycerol + Glycerol 3-phosphate => CMP + H+ + Phosphatidylglycerophosphate (dioctadec-11-enoyl, n-C18:1)  (cytosol)
   Genes: SY3_RS14520

63. Lysophospholipase L1 (2-acylglycerophosphotidate, n-C18:1) (LPLIPAL1A181), EC 3.1.1.5
   1-octadec-11-enoyl-sn-glycerol 3-phosphate + H2O => Glycerol 3-phosphate + H+ + octadecenoate (n-C18:1)  (cytosol)
   Genes: SY3_RS17170 or SY3_RS14610

64. anteisopentadecanoyl-glycerol-3-phosphate O-acyltransferase (G3PATAI15), EC 2.3.1.15
   fa4coa,Anteiso-C15:0 CoA Anteisopentadecanoyl-CoA + Glycerol 3-phosphate + H+ => 1-anteisopentadecanoyl-sn-glycerol 3-phosphate (12-methyl-tetradecanoyl, anteiso-C15) + CoA  (cytosol)
   Genes: SY3_RS14240 and SY3_RS14880

65. anteisopentadecanoyl-1-acylglycerol-3-phosphate O-acyltransferase (ACOAAGPATAI15), EC 2.3.1.51
   1-anteisopentadecanoyl-sn-glycerol 3-phosphate (12-methyl-tetradecanoyl, anteiso-C15) + fa4coa,Anteiso-C15:0 CoA Anteisopentadecanoyl-CoA => CoA + H+ + 1,2-dianteisopentadecanoyl-sn-glycerol 3-phosphate (12-methyl-tetradecanoyl, anteiso-C15)  (cytosol)
   Genes: SY3_RS16980

66. anteisopentadecanoyl-phosphatidate cytidylyltransferase (DASYNAI15), EC 2.7.7.41
   CTP + H+ + 1,2-dianteisopentadecanoyl-sn-glycerol 3-phosphate (12-methyl-tetradecanoyl, anteiso-C15) => CDP-1,2-dianteisopentadecanoylglycerol (12-methyl-tetradecanoyl, anteiso-C15) + Diphosphate  (cytosol)
   Genes: SY3_RS14410

67. anteisopentadecanoyl-CDPdiacylglycerolsn-glycerol-3-phosphate 3-phosphatidyltransferase (PGSAAI15), EC 2.7.8.5
   CDP-1,2-dianteisopentadecanoylglycerol (12-methyl-tetradecanoyl, anteiso-C15) + Glycerol 3-phosphate => CMP + H+ + Phosphatidylglycerophosphate (12-methyl-tetradecanoyl, anteiso-C15)  (cytosol)
   Genes: SY3_RS14520

68. anteisoheptadecanoyl-glycerol-3-phosphate O-acyltransferase (G3PATAI17), EC 2.3.1.15
   fa12coa,Anteiso-C17:0 CoA Anteisoheptadecanoyl-CoA + Glycerol 3-phosphate => 1-anteisoheptadecanoyl-sn-glycerol 3-phosphate (14-methyl-hexadecanoyl, anteiso-C17) + CoA  (cytosol)
   Genes: SY3_RS14880 and SY3_RS14240

69. anteisoheptadecanoyl-1-acylglycerol-3-phosphate O-acyltransferase (ACOAAGPATAI17), EC 2.3.1.51
   1-anteisoheptadecanoyl-sn-glycerol 3-phosphate (14-methyl-hexadecanoyl, anteiso-C17) + fa12coa,Anteiso-C17:0 CoA Anteisoheptadecanoyl-CoA => CoA + 1,2-dianteisoheptadecanoyl-sn-glycerol 3-phosphate (14-methyl-hexadecanoyl, anteiso-C17)  (cytosol)
   Genes: SY3_RS16980

70. anteisoheptadecanoyl-phosphatidate cytidylyltransferase (DASYNAI17), EC 2.7.7.41
   CTP + H+ + 1,2-dianteisoheptadecanoyl-sn-glycerol 3-phosphate (14-methyl-hexadecanoyl, anteiso-C17) => CDP-1,2-dianteisoheptadecanoylglycerol (14-methyl-hexadecanoyl, anteiso-C17) + Diphosphate  (cytosol)
   Genes: SY3_RS14410

71. anteisoheptadecanoyl-CDPdiacylglycerolsn-glycerol-3-phosphate 3-phosphatidyltransferase (PGSAAI17), EC 2.7.8.5
   CDP-1,2-dianteisoheptadecanoylglycerol (14-methyl-hexadecanoyl, anteiso-C17) + Glycerol 3-phosphate => CMP + H+ + Phosphatidylglycerophosphate (14-methyl-hexadecanoyl, anteiso-C17)  (cytosol)
   Genes: SY3_RS14520

72. anteisoheptadecanoyl-Phosphatidylglycerophosphate phosphohydrolase (PGPPAI17), EC 3.1.3.27
   H2O + Phosphatidylglycerophosphate (14-methyl-hexadecanoyl, anteiso-C17) => Phosphatidylglycerol (14-methyl-hexadecanoyl, anteiso-C17) + phosphate  (cytosol)

73. anteisoheptadecanoyl-CDPdiacylglycerol-serine O-phosphatidyltransferase (PSSAAI17), EC 2.7.8.8
   CDP-1,2-dianteisoheptadecanoylglycerol (14-methyl-hexadecanoyl, anteiso-C17) + L-serine => CMP + H+ + Phosphatidylserine (14-methyl-hexadecanoyl, anteiso-C17)  (cytosol)

74. anteisoheptadecanoyl-phosphatidylserine decarboxylase (PSDAI17), EC 4.1.1.65
   H+ + Phosphatidylserine (14-methyl-hexadecanoyl, anteiso-C17) => CO2 + Phosphatidylethanolamine (14-methyl-hexadecanoyl, anteiso-C17)  (cytosol)

75. anteisoheptadecanoyl-phosphatidic acid phosphatase (PAAI17P), EC 3.1.3.4
   H2O + 1,2-dianteisoheptadecanoyl-sn-glycerol 3-phosphate (14-methyl-hexadecanoyl, anteiso-C17) => 1,2-Dianteisoheptadecanoyl-sn-glycerol + phosphate  (cytosol)

76. anteisoheptadecanoyl-UDP-glucosyltransferase (monoglucosyl) (AIHDUDPMG)
   1,2-Dianteisoheptadecanoyl-sn-glycerol + UDPglucose <=> H+ + Monoglucosyl-1,2 dianteisoheptadecanoylglycerol + UDP  (cytosol)
   Genes: SY3_RS12880

77. anteisoheptadecanoyl-UDP-glucosyltransferase (diglucosyl) (AIHDUPDG)
   Monoglucosyl-1,2 dianteisoheptadecanoylglycerol + UDPglucose <=> Diglucosyl-1,2 dianteisoheptadecanoylglycerol + H+ + UDP  (cytosol)
   Genes: SY3_RS12880

78. anteisoheptadecanoyl-Diacylglycerol kinase (IAHDGK), EC 2.7.1.107
   1,2-Dianteisoheptadecanoyl-sn-glycerol + ATP => ADP + H+ + 1,2-dianteisoheptadecanoyl-sn-glycerol 3-phosphate (14-methyl-hexadecanoyl, anteiso-C17)  (cytosol)
   Genes: SY3_RS16250

79. isotetradecanoyl-glycerol-3-phosphate O-acyltransferase (G3PATI14), EC 2.3.1.15
   Glycerol 3-phosphate + H+ + fa1coa,Iso-C14:0 CoA Isotetradecanoyl-CoA => 1-isotetradecanoyl-sn-glycerol 3-phosphate (12-methyl-tridecanoyl, iso-C14) + CoA  (cytosol)
   Genes: SY3_RS14880 and SY3_RS14240

80. isotetradecanoyl-1-acylglycerol-3-phosphate O-acyltransferase (ACOAAGPATI14), EC 2.3.1.51
   1-isotetradecanoyl-sn-glycerol 3-phosphate (12-methyl-tridecanoyl, iso-C14) + fa1coa,Iso-C14:0 CoA Isotetradecanoyl-CoA => CoA + H+ + 1,2-diisotetradecanoyl-sn-glycerol 3-phosphate (12-methyl-tridecanoyl, iso-C14)  (cytosol)
   Genes: SY3_RS16980

81. isotetradecanoyl-phosphatidate cytidylyltransferase (DASYNI14), EC 2.7.7.41
   CTP + H+ + 1,2-diisotetradecanoyl-sn-glycerol 3-phosphate (12-methyl-tridecanoyl, iso-C14) => CDP-1,2-diisotetradecanoylglycerol (12-methyl-tridecanoyl, iso-C14) + Diphosphate  (cytosol)
   Genes: SY3_RS14410